Plastoquinol biosynthesis in Synechococcus elongatus PCC 7942 = FACHB-805
Subsystem of Model_iJB785 (dwelkie/iJB785-Matlab-2016-PNAS), a genome-scale metabolic model of Synechococcus elongatus PCC 7942 = FACHB-805. It holds 4 reactions and 6 genes.

1. Chorismate pyruvate lyase, EC 4.1.3.40
   Chorismate -> 4-Hydroxybenzoate + Pyruvate  (cytosol)
   Genes: Synpcc7942_0091

2. Hydroxybenzoate nonaprenyltransferase
   4-Hydroxybenzoate + all-trans-Nonaprenyl diphosphate -> Diphosphate + 3-Nonaprenyl-4-hydroxybenzoate  (cytosol)
   Genes: Synpcc7942_1964

3. Nonaprenyl-hydroxybenzoate decarboxylase
   H2O + S-Adenosyl-L-methionine + 3-Nonaprenyl-4-hydroxybenzoate + NAD+ -> S-Adenosyl-L-homocysteine + CO2 + NADH + H+ + 2-Methyl-6-solanyl-1,4-benzoquinol  (cytosol)
   Genes: Synpcc7942_2588 and Synpcc7942_2055 and Synpcc7942_0135

4. S-adenosyl-L-methionine:2-methyl-6-solanyl-1,4-benzoquinol C3  methyltransferase
   2-Methyl-6-solanyl-1,4-benzoquinol + S-Adenosyl-L-methionine -> S-Adenosyl-L-homocysteine + H+ + Plastoquinol-9  (cytosol)
   Genes: Synpcc7942_0596

Genes: Synpcc7942_0596, Synpcc7942_0091, Synpcc7942_1964, Synpcc7942_2588, Synpcc7942_2055, Synpcc7942_0135